Citrate cycle (TCA cycle) in Pseudomonas fluorescens
Subsystem of Pseudomonas_fluorescens_SBW25_SEED_model (auz107/DS_Lab), a genome-scale metabolic model of Pseudomonas fluorescens. It holds 11 reactions and 14 genes.
The model file names no subsystems; reactions are grouped by the subsystem or pathway that their identifiers have in BiGG, VMH, KEGG or MetaCyc, so a group may be only a fragment of its pathway.

1. Isocitrate:NADP+ oxidoreductase (decarboxylating) (rxn01387_c0), EC 1.1.1.42
   NADP + Isocitrate ⇌ H+ + Oxalosuccinate + NADPH  (cytosol_0)
   Genes: kb|g.392.peg.3962 or kb|g.392.peg.3799

2. Oxalosuccinate:NADP+ oxidoreductase (decarboxylating) (rxn00199_c0), EC 1.1.1.42
   H+ + Oxalosuccinate → CO2 + 2-Oxoglutarate  (cytosol_0)
   Genes: kb|g.392.peg.3962 or kb|g.392.peg.3799

3. 2-Oxoglutarate:Thiamin diphosphate 2-oxidoreductase(decarboxylating (rxn00441_c0), EC 1.2.4.2
   H+ + 2-Oxoglutarate + TPP → 3-Carboxy-1-hydroxypropyl-ThPP + CO2  (cytosol_0)
   Genes: kb|g.392.peg.1756

4. 3-Carboxy-1-hydroxypropyl-ThPP:lipoamde (rxn02376_c0), EC 1.2.4.2
   Lipoamide + 3-Carboxy-1-hydroxypropyl-ThPP ⇌ S-Succinyldihydrolipoamide + TPP  (cytosol_0)
   Genes: kb|g.392.peg.1756

5. succinyl-CoA:enzyme N6-(dihydrolipoyl)lysine S-succinyltransferase (rxn01872_c0), EC 2.3.1.61
   Dihydrolipoamide + Succinyl-CoA ⇌ S-Succinyldihydrolipoamide + CoA  (cytosol_0)
   Genes: kb|g.392.peg.1595

6. isocitrate hydro-lyase (rxn01388_c0), EC 4.2.1.3
   Isocitrate ⇌ cis-Aconitate + H2O  (cytosol_0)
   Genes: (kb|g.392.peg.2349 and kb|g.392.peg.671) or kb|g.392.peg.2349

7. citrate hydro-lyase (rxn00974_c0), EC 4.2.1.3
   Citrate ⇌ cis-Aconitate + H2O  (cytosol_0)
   Genes: (kb|g.392.peg.2349 and kb|g.392.peg.671) or kb|g.392.peg.2349

8. (S)-Malate hydro-lyase (rxn00799_c0), EC 4.2.1.2
   L-Malate ⇌ H2O + Fumarate  (cytosol_0)
   Genes: (kb|g.392.peg.194 or kb|g.392.peg.3352) or kb|g.392.peg.4279

9. Succinate:CoA ligase (ADP-forming) (rxn00285_c0), EC 6.2.1.4
   Succinate + ATP + CoA ⇌ Succinyl-CoA + Phosphate + ADP  (cytosol_0)
   Genes: kb|g.392.peg.1851 and kb|g.392.peg.1012

10. Pyruvate:carbon-dioxide ligase (ADP-forming) (rxn00250_c0), EC 6.4.1.1
   ATP + Pyruvate + H2CO3 ⇌ H+ + Oxaloacetate + Phosphate + ADP  (cytosol_0)
   Genes: kb|g.392.peg.5174 or kb|g.392.peg.5570

11. Citrate oxaloacetate-lyase ((pro-3S)-CH2COO- -> acetyl-CoA) (rxn00256_c0), EC 2.3.3.1
   Oxaloacetate + H2O + Acetyl-CoA → Citrate + H+ + CoA  (cytosol_0)
   Genes: kb|g.392.peg.1457

Genes: kb|g.392.peg.3962, kb|g.392.peg.3799, kb|g.392.peg.2349, kb|g.392.peg.671, kb|g.392.peg.1756, kb|g.392.peg.194, kb|g.392.peg.3352, kb|g.392.peg.4279, kb|g.392.peg.1457, kb|g.392.peg.1851, kb|g.392.peg.1012, kb|g.392.peg.5174, kb|g.392.peg.5570, kb|g.392.peg.1595